peptidoglycan recycling I in Brevundimonas naejangsanensis
Subsystem of Brevundimonas-naejangsanensis (paromita98/RECONSTRUCTION-OF-GENOME-SCALE-METABOLIC-MODEL), a genome-scale metabolic model of Brevundimonas naejangsanensis. It holds 20 reactions and 4 genes.

reaction | equation | compartment | EC | gene rule | PMID
chitobiose N-acetylglucosaminohydrolase | H2O + Chitobiose -> 2 N-Acetyl-D-glucosamine | cytosol | 3.2.1.52, 3.2.1.29, 3.2.1.30 | - | -
D-Glucosamine 1-phosphate 1,6-phosphomutase | D-Glucosamine1-phosphate <-> D-Glucosamine phosphate | cytosol | 5.4.2.10 | NZ_CP032707_1_957209_955866 | -
beta-D-Galactosyl-1,4-beta-D-glucosylceramide N-acetylhexosaminohydrolase | H2O + GA2 -> N-Acetyl-D-chondrosamine + LacCer | cytosol | 3.2.1.52, 3.2.1.29, 3.2.1.30 | - | -
N-Acetylmuramoyl-Ala amidohydrolase | H2O + N-Acetylmuramoyl-Ala <-> L-Alanine + N-Acetyl-D-muramoate | cytosol | 3.5.1.28, 3.4.19.10 | - | -
Trihexosylceramide N-acetylhexosaminohydrolase | H2O + Globoside -> N-Acetyl-D-chondrosamine + Trihexosylceramide | cytosol | 3.2.1.52, 3.2.1.29, 3.2.1.30 | - | -
Acetyl-CoA:D-glucosamine-1-phosphate N-acetyltransferase | Acetyl-CoA + D-Glucosamine1-phosphate -> H+ + CoA + N-Acetyl-D-glucosamine1-phosphate | cytosol | 2.3.1.157 | NZ_CP032707_1_2814059_2812743 | -
UTP:N-acetyl-alpha-D-glucosamine-1-phosphate uridylyltransferase | UTP + N-Acetyl-D-glucosamine1-phosphate <-> PPi + UDP-N-acetylglucosamine | cytosol | 2.7.7.23 | NZ_CP032707_1_2814059_2812743 | -
Phosphoenolpyruvate:UDP-N-acetyl-D-glucosamine 1-carboxyvinyl-transferase | Phosphoenolpyruvate + UDP-N-acetylglucosamine -> Phosphate + UDP-N-acetylglucosamine enolpyruvate | cytosol | 2.5.1.7 | NZ_CP032707_1_2067330_2068610 | -
UDP-N-acetylmuramate:NADP+ oxidoreductase | H+ + NADH + UDP-N-acetylglucosamine enolpyruvate -> NAD + UDP-MurNAc | cytosol | 1.3.1.98, 1.1.1.158 | NZ_CP032707_1_354805_354098 | -
UDP-N-acetylmuramate:NADP+ oxidoreductase | H+ + NADPH + UDP-N-acetylglucosamine enolpyruvate -> NADP + UDP-MurNAc | cytosol | 1.3.1.98, 1.1.1.158 | NZ_CP032707_1_354805_354098 | -
N-Acetyl-D-galactosaminyl-(N-acetylneuraminyl)-D-galactosyl-D- glucosylceramide N-acetylhexosaminohydrolase | H2O + GM2 -> N-Acetyl-D-chondrosamine + GM3 | cytosol | 3.2.1.52, 3.2.1.29, 3.2.1.30 | - | -
murein L,D-carboxypeptidase (murein5px4p) (periplasm) | H2O + two disacharide linked murein units, pentapeptide crosslinked tetrapeptide (A2pm->D-ala) (middle of chain) <-> Ala-Ala + two disacharide linked murein units, tripeptide crosslinked tetrapeptide (A2pm->D-ala) (middle of chain) | cytosol | 3.4.17.13 | - | -
murein L,D-carboxypeptidase (murein5p5p) (periplasm) | H2O + two linked disacharide pentapeptide murein units (uncrosslinked, middle of chain) <-> Ala-Ala + two linked disacharide pentapeptide and tripeptide murein units (uncrosslinked, middle of chain) | cytosol | 3.4.17.13 | - | -
murein L,D-carboxypeptidase (murein4p4p) (periplasm) | H2O + two linked disacharide tetrapeptide murein units (uncrosslinked, middle of chain) <-> D-Alanine + two linked disacharide tetrapeptide and tripeptide murein units (uncrosslinked, middle of chain) | cytosol | 3.4.17.13 | - | -
murein L,D-carboxypeptidase (murein4p3p) (periplasm) | H2O + two linked disacharide tetrapeptide and tripeptide murein units (uncrosslinked, middle of chain) <-> D-Alanine + two linked disacharide tripeptide murein units (uncrosslinked, middle of chain) | cytosol | 3.4.17.13 | - | -
murein L,D-carboxypeptidase (murein5px3p) (periplasm) | H2O + two disacharide linked murein units, pentapeptide corsslinked tripeptide (A2pm->A2pm) (middle of chain) -> Ala-Ala + two disacharide linked murein units, tripeptide crosslinked tripeptide (A2pm->A2pm) (middle of chain) | cytosol | 3.4.17.13 | - | -
chitobiose N-acetylglucosaminohydrolase | H2O + Chitobiose -> 2 N-Acetyl-beta-D-glucosamine | cytosol | 3.2.1.52, 3.2.1.29, 3.2.1.30 | - | -
beta-D-Galactosyl-1,4-beta-D-glucosylceramide N-acetylhexosaminohydrolase | H2O + GA2 -> LacCer + N-Acetyl-beta-D-galactosamine | cytosol | 3.2.1.52, 3.2.1.29, 3.2.1.30 | - | -
Trihexosylceramide N-acetylhexosaminohydrolase | H2O + Globoside -> Trihexosylceramide + N-Acetyl-beta-D-galactosamine | cytosol | 3.2.1.52, 3.2.1.29, 3.2.1.30 | - | -
N-Acetyl-D-galactosaminyl-(N-acetylneuraminyl)-D-galactosyl-D- glucosylceramide N-acetylhexosaminohydrolase | H2O + GM2 -> GM3 + N-Acetyl-beta-D-galactosamine | cytosol | 3.2.1.52, 3.2.1.29, 3.2.1.30 | - | -